Thiamine metabolism in Vibrio fluvialis
Subsystem of 676.375 (emmamglass/ProbioticsAndWomensHealth), a genome-scale metabolic model of Vibrio fluvialis. It holds 9 reactions and 10 genes.
The model file names no subsystems; reactions are grouped by the subsystem or pathway that their identifiers have in BiGG, VMH, KEGG or MetaCyc, so a group may be only a fragment of its pathway.
The model names genes by KEGG entries, such as vfl:AL536_11525. These are probably homologs, not this organism's own genes.

1. Hydroxyethylthiazole Kinase (rxn31983_c), EC 2.7.1.50
   4-Methyl-5--2-hydroxyethyl-thiazole + ATP <-> ADP + H+ + 4-Methyl-5--2-phosphoethyl-thiazole  (cytosol)
   Genes: vfl:AL536_11525

2. Tmp-Ppase (rxn29006_c), EC 2.5.1.3
   4-Methyl-5--2-phosphoethyl-thiazole + 4-Amino-2-methyl-5-diphosphomethylpyrimidine + H+ <-> Thiamine phosphate + PPi  (cytosol)
   Genes: vfl:AL536_11520 or vfl:AL536_20480

3. ATP:thiamine phosphotransferase (rxn01538_c), EC 2.7.1.89
   ADP + Thiamine phosphate -> Thiamin + ATP  (cytosol)
   Genes: vex:VEA_003999

4. Rxnqt-4191.D (rxn33098_c), EC 3.1.3.-, 3.1.3.100, 3.1.3.2
   H2O + Thiamine phosphate -> Phosphate + H+ + Thiamin  (cytosol)
   Genes: vfl:AL536_19170 or psuu:Psuf_007680 or vfl:AL536_07265

5. Thiamin Diphosphate Phosphohydrolase (rxn31790_c), EC 3.6.1.15
   H2O + TPP <-> Phosphate + H+ + Thiamine phosphate  (cytosol)
   Genes: vfl:AL536_19170 or psuu:Psuf_007680 or vfl:AL536_07265

6. ATP:thiamin-phosphate phosphotransferase (rxn38718_c), EC 2.7.4.16
   ATP + Thiamine phosphate -> ADP + TPP  (cytosol)
   Genes: vfl:AL536_09105

7. Hydroxymethylpyrimidine Kinase (Phosphorylating) (rxn28046_c), EC 2.7.1.49
   Toxopyrimidine + ATP <-> ADP + H+ + 4-Amino-5-phosphomethyl-2-methylpyrimidine  (cytosol)
   Genes: vfl:AL536_11530

8. Hydroxymethylpyrimidine Phosphokinase (rxn28109_c), EC 2.7.4.7
   4-Amino-5-phosphomethyl-2-methylpyrimidine + ATP <-> ADP + 4-Amino-2-methyl-5-diphosphomethylpyrimidine  (cytosol)
   Genes: vfl:AL536_11530

9. 1-Deoxy-D-Xylulose-5-Phosphate Synthase (rxn27845_c), EC 2.2.1.7
   Pyruvate + H+ + Glyceraldehyde3-phosphate -> CO2 + 1-deoxy-D-xylulose5-phosphate  (cytosol)
   Genes: vfl:AL536_16635

Genes: vfl:AL536_11520, vfl:AL536_20480, vfl:AL536_11525, vex:VEA_003999, vfl:AL536_11530, vfl:AL536_19170, psuu:Psuf_007680, vfl:AL536_07265, vfl:AL536_16635, vfl:AL536_09105